One subsystem of C_reinhardtii_iCre1355_auto (ankueken/network_reduction_by_balanced_complexes), a genome-scale metabolic model of an organism or community that the file does not name: 6 reactions.
The model file names no subsystems; reactions are grouped by the subsystem or pathway that their identifiers have in BiGG, VMH, KEGG or MetaCyc, so a group may be only a fragment of its pathway.

- Oxidized glutathione + H+ + NADH → 2 Reduced glutathione + NAD+ in the cytosol. Glutathione-disulfide reductase (EC 1.8.1.7), no gene assigned.
- 2 Reduced glutathione + Hydrogen peroxide → Oxidized glutathione + 2 H2O in the cytosol. GTHP, no gene assigned.
- AMP C10H12N5O7P + Oxidized glutathione + H+ + hso3 → Adenosine 5'-phosphosulfate + 2 Reduced glutathione in the cytosol. AMP,sulfite:glutathione-disulfide oxidoreductase (adenosine-5'-phosphosulfate-forming), cytosol (EC 1.8.4.9), no gene assigned.
- Adenosine 5'-phosphosulfate + 2 Reduced glutathione → AMP C10H12N5O7P + Oxidized glutathione + H+ + hso3 in the cytosol. AMP,sulfite:glutathione-disulfide oxidoreductase (adenosine-5'-phosphosulfate-forming), cytosol (EC 1.8.4.9), no gene assigned.
- Oxidized glutathione + Protein dithiol → 2 Reduced glutathione + Protein disulfide in the chloroplast. Glutathione:protein-disulfide oxidoreductase (EC 1.8.4.2), no gene assigned.
- 2 Reduced glutathione + Protein disulfide → Oxidized glutathione + Protein dithiol in the chloroplast. Glutathione:protein-disulfide oxidoreductase (EC 1.8.4.2), no gene assigned.

Subsystem: Glutathione metabolism